Peptide metabolism in Escherichia coli O157 H7 str EC536
Subsystem of AGORA2 Escherichia coli O157 H7 str EC536, a genome-scale metabolic model of Escherichia coli O157 H7 str EC536, version 2.01. It holds 18 reactions and 7 genes.

- L-alanyl-L-aspartate + H2O <-> L-alanine + L-aspartate in the cytosol. Hydrolysis of L-alanyl-L-aspartate (EC 3.4.11.23), encoded by EC536_RS0108615 or EC536_RS0117135 or EC536_RS0101090 or EC536_RS0114335 or EC536_RS0120870 or EC536_RS0125235 or EC536_RS0116325.
- L-alanyl-L-glutamine + H2O <-> L-alanine + L-glutamine in the cytosol. Hydrolysis of L-alanyl-L-glutamine (EC 3.4.11.23), encoded by EC536_RS0108615 or EC536_RS0117135 or EC536_RS0101090 or EC536_RS0114335 or EC536_RS0120870 or EC536_RS0125235 or EC536_RS0116325.
- L-alanyl-L-glutamate + H2O <-> L-alanine + L-glutamate in the cytosol. Hydrolysis of L-alanyl-L-glutamate (EC 3.4.11.23), encoded by EC536_RS0108615 or EC536_RS0117135 or EC536_RS0101090 or EC536_RS0114335 or EC536_RS0120870 or EC536_RS0125235 or EC536_RS0116325.
- L-alanylglycine + H2O <-> L-alanine + Glycine in the cytosol. Hydrolysis of L-alanylglycine (EC 3.4.11.23), encoded by EC536_RS0108615 or EC536_RS0117135 or EC536_RS0101090 or EC536_RS0114335 or EC536_RS0120870 or EC536_RS0125235 or EC536_RS0116325.
- L-alanyl-L-histidine + H2O <-> L-alanine + L-histidine in the cytosol. Hydrolysis of L-alanyl-L-histidine (EC 3.4.11.23), encoded by EC536_RS0108615 or EC536_RS0117135 or EC536_RS0101090 or EC536_RS0114335 or EC536_RS0120870 or EC536_RS0125235 or EC536_RS0116325.
- L-alanyl-L-leucine + H2O <-> L-alanine + L-leucine in the cytosol. Hydrolysis of L-alanyl-L-leucine (EC 3.4.11.23), encoded by EC536_RS0108615 or EC536_RS0117135 or EC536_RS0101090 or EC536_RS0114335 or EC536_RS0120870 or EC536_RS0125235 or EC536_RS0116325.
- L-alanyl-L-threonine + H2O <-> L-alanine + L-threonine in the cytosol. Hydrolysis of L-alanyl-L-threonine (EC 3.4.11.23), encoded by EC536_RS0108615 or EC536_RS0117135 or EC536_RS0101090 or EC536_RS0114335 or EC536_RS0120870 or EC536_RS0125235 or EC536_RS0116325.
- H2O + L-methionyl-L-alanine <-> L-alanine + L-methionine in the cytosol. Hydrolysis of L-methionyl-L-alanine (EC 3.4.11.23), encoded by EC536_RS0108615 or EC536_RS0117135 or EC536_RS0101090 or EC536_RS0114335 or EC536_RS0120870 or EC536_RS0125235 or EC536_RS0116325.
- Glycyl-L-methionine + H2O <-> Glycine + L-methionine in the cytosol. Hydrolysis of Glycyl-L-methionine (EC 3.4.11.23), encoded by EC536_RS0108615 or EC536_RS0117135 or EC536_RS0101090 or EC536_RS0114335 or EC536_RS0120870 or EC536_RS0125235 or EC536_RS0116325.
- Glycyl-L-asparagine + H2O <-> L-asparagine + Glycine in the cytosol. Hydrolysis of Glycyl-L-asparagine (EC 3.4.11.23), encoded by EC536_RS0108615 or EC536_RS0117135 or EC536_RS0101090 or EC536_RS0114335 or EC536_RS0120870 or EC536_RS0125235 or EC536_RS0116325.
- Glycyl-L-aspartate + H2O <-> L-aspartate + Glycine in the cytosol. Hydrolysis of Glycyl-L-aspartate (EC 3.4.11.23), encoded by EC536_RS0108615 or EC536_RS0117135 or EC536_RS0101090 or EC536_RS0114335 or EC536_RS0120870 or EC536_RS0125235 or EC536_RS0116325.
- Glycyl-L-glutamine + H2O <-> L-glutamine + Glycine in the cytosol. Hydrolysis of Glycyl-L-glutamine (EC 3.4.11.23), encoded by EC536_RS0108615 or EC536_RS0117135 or EC536_RS0101090 or EC536_RS0114335 or EC536_RS0120870 or EC536_RS0125235 or EC536_RS0116325.
- Glycyl-L-glutamate + H2O <-> L-glutamate + Glycine in the cytosol. Hydrolysis of Glycyl-L-glutamate (EC 3.4.11.23), encoded by EC536_RS0108615 or EC536_RS0117135 or EC536_RS0101090 or EC536_RS0114335 or EC536_RS0120870 or EC536_RS0125235 or EC536_RS0116325.
- Glycylleucine + H2O <-> Glycine + L-leucine in the cytosol. Hydrolysis of Glycylleucine (EC 3.4.11.2), encoded by EC536_RS0108615 or EC536_RS0117135 or EC536_RS0101090 or EC536_RS0114335 or EC536_RS0120870 or EC536_RS0125235 or EC536_RS0116325.
- Glycylphenylalanine + H2O <-> Glycine + L-phenylalanine in the cytosol. Hydrolysis of Glycylphenylalanine (EC 3.4.11.2), encoded by EC536_RS0108615 or EC536_RS0117135 or EC536_RS0101090 or EC536_RS0114335 or EC536_RS0120870 or EC536_RS0125235 or EC536_RS0116325.
- Glycylproline + H2O <-> Glycine + L-proline in the cytosol. Hydrolysis of Prolylglycine (EC 3.4.13.18), encoded by EC536_RS0108615 or EC536_RS0117135 or EC536_RS0101090 or EC536_RS0114335 or EC536_RS0120870 or EC536_RS0125235 or EC536_RS0116325.
- Glycyl-L-tyrosine + H2O <-> Glycine + L-tyrosine in the cytosol. Hydrolysis of Glycyl-L-tyrosine (EC 3.4.11.23), encoded by EC536_RS0108615 or EC536_RS0117135 or EC536_RS0101090 or EC536_RS0114335 or EC536_RS0120870 or EC536_RS0125235 or EC536_RS0116325.
- Gly-Cys + H2O -> L-cysteine + Glycine in the cytosol. Gly-Cys aminopeptidase, encoded by EC536_RS0108615 or EC536_RS0117135 or EC536_RS0101090 or EC536_RS0114335 or EC536_RS0120870 or EC536_RS0125235 or EC536_RS0116325.

Genes: EC536_RS0108615, EC536_RS0117135, EC536_RS0101090, EC536_RS0114335, EC536_RS0120870, EC536_RS0125235, EC536_RS0116325